One subsystem of Mergem of model_cgriseus translated to metanetx (mergem v1.1.0) (natJimenez/eukaryo_methods), a genome-scale metabolic model of an organism or community that the file does not name: 14 reactions and 9 genes.
The model file names no subsystems; reactions are grouped by the subsystem or pathway that their identifiers have in BiGG, VMH, KEGG or MetaCyc, so a group may be only a fragment of its pathway.

1. 2 Hydrogen peroxide <=> Oxygen + 2 H2O, EC 1.11.1.21
   2 Hydrogen peroxide ⇌ Oxygen + 2 H2O  (cytoplasmic)

2. Glycolate + NADP+ <=> Glyoxylate + NADPH + H+, EC 1.1.1.79
   Glycolate + NADP+ ⇌ Glyoxylate + NADPH + H+  (cytoplasmic)
   Genes: EGV92189_1 or EGW05580_1

3. Glycolate + Oxygen <=> Glyoxylate + Hydrogen peroxide
   Glycolate + Oxygen ⇌ Glyoxylate + Hydrogen peroxide  (cytoplasmic)

4. Glycolate + NAD+ <=> Glyoxylate + NADH + H+, EC 1.1.1.26, 1.1.1.29
   Glycolate + NAD+ ⇌ Glyoxylate + NADH + H+  (cytoplasmic)
   Genes: EGW09215_1

5. 4-Hydroxy-2-oxoglutarate <=> Pyruvate + Glyoxylate, EC 4.1.3.42
   4-Hydroxy-2-oxoglutarate ⇌ Glyoxylate + Pyruvate  (cytoplasmic)

6. Hydroxypyruvate <=> 2-Hydroxy-3-oxopropanoate, EC 5.3.1.22
   Hydroxypyruvate ⇌ 2-Hydroxy-3-oxopropanoate  (mitochondria)
   Genes: EGW08118_1

7. (2S)-Ethylmalonyl-CoA <=> (2R)-Ethylmalonyl-CoA, EC 5.1.99.1
   (2S)-Ethylmalonyl-CoA ⇌ (2R)-Ethylmalonyl-CoA  (mitochondria)
   Genes: EGW00330_1

8. Glycolate + Oxygen <=> Glyoxylate + Hydrogen peroxide, EC 1.1.3.15
   Oxygen + Glycolate ⇌ Glyoxylate + Hydrogen peroxide  (peroxisome)
   Genes: I79_000442

9. N-Formyl-L-methionylaminoacyl-tRNA + H2O <=> Formate + L-Methionylaminoacyl-tRNA, EC 3.5.1.88
   N-Formyl-L-methionylaminoacyl-tRNA + H2O ⇌ L-Methionylaminoacyl-tRNA + Formate  (cytoplasmic)
   Genes: EGW04755_1

10. 2 Hydrogen peroxide <=> Oxygen + 2 H2O, EC 1.11.1.6
   2 Hydrogen peroxide ⇌ Oxygen + 2 H2O  (peroxisome)
   Genes: EGV94204_1

11. 4-Hydroxy-2-oxoglutarate <=> Pyruvate + Glyoxylate, EC 4.1.3.16
   4-Hydroxy-2-oxoglutarate ⇌ Glyoxylate + Pyruvate  (mitochondria)
   Genes: EGV99289_1

12. Glycolate + NADP+ <=> Glyoxylate + NADPH + H+, EC 1.1.1.79
   Glycolate + NADP+ ⇌ Glyoxylate + H+ + NADPH  (nuclear)
   Genes: EGW05580_1 or EGV92189_1

13. Hydroxypyruvate <=> 2-Hydroxy-3-oxopropanoate, EC 5.3.1.22
   Hydroxypyruvate ⇌ 2-Hydroxy-3-oxopropanoate  (cytoplasmic)
   Genes: EGW08118_1

14. (2S)-Ethylmalonyl-CoA <=> (2R)-Ethylmalonyl-CoA
   (2S)-Ethylmalonyl-CoA ⇌ (2R)-Ethylmalonyl-CoA  (cytoplasmic)

Subsystem: Glyoxylate and dicarboxylate metabolism